AGORA2 Clostridioides difficile QCD 23m63: Terpenoid backbone biosynthesis
Organism: Clostridioides difficile QCD 23m63
13 reactions and 11 genes.

- Glyceraldehyde 3-phosphate + H+ + Pyruvate => CO2 + 1-deoxy-D-xylulose 5-phosphate in the cytosol. 1-deoxy-D-xylulose 5-phosphate synthase (EC 4.1.3.37), encoded by 499174.4.484.peg. MetaNetX MNXR55306.
- 1-deoxy-D-xylulose 5-phosphate + H+ + NADPH <=> 2-C-methyl-D-erythritol 4-phosphate + NADP+ in the cytosol. 1-deoxy-D-xylulose reductoisomerase, reversible (EC 1.1.1.267), encoded by QAE_RS0210405 or WP_003424494.1. MetaNetX MNXR1818.
- 2-C-methyl-D-erythritol 4-phosphate + CTP + H+ => 4-(cytidine 5-diphospho)-2-C-methyl-D-erythritol + Diphosphate in the cytosol. 2-C-methyl-D-erythritol 4-phosphate cytidylyltransferase (EC 2.7.7.60), encoded by WP_009904750.1 or QAE_RS0200385. MetaNetX MNXR69431.
- 4-(cytidine 5-diphospho)-2-C-methyl-D-erythritol + ATP => 2-phospho-4-(cytidine 5-diphospho)-2-C-methyl-D-erythritol + ADP + H+ in the cytosol. 4-(cytidine 5-diphospho)-2-C-methyl-D-erythritol kinase (EC 2.7.1.148), encoded by QAE_RS0217520. MetaNetX MNXR1102.
- 2-phospho-4-(cytidine 5-diphospho)-2-C-methyl-D-erythritol => 2-C-methyl-D-erythritol 2,4-cyclodiphosphate + CMP in the cytosol. 2-C-methyl-D-erythritol 2,4-cyclodiphosphate synthase (EC 4.6.1.12), encoded by WP_003421206.1 or QAE_RS0200390. MetaNetX MNXR3474.
- 2-C-methyl-D-erythritol 2,4-cyclodiphosphate + NADH => 1-hydroxy-2-methyl-2-(E)-butenyl 4-diphosphate + H2O + NAD+ in the cytosol. 2C-methyl-D-erythritol 2,4 cyclodiphosphate dehydratase (EC 1.17.7.1), encoded by QAE_RS0210395. MetaNetX MNXR55700.
- 1-hydroxy-2-methyl-2-(E)-butenyl 4-diphosphate + H+ + NADH => Dimethylallyl diphosphate + H2O + NAD+ in the cytosol. 1-hydroxy-2-methyl-2-(E)-butenyl 4-diphosphate reductase (dmpp) (EC 1.17.1.2), no gene assigned. MetaNetX MNXR68731.
- Dimethylallyl diphosphate + Leachianone G <=> Diphosphate + Sophoraflavanone G in the cytosol. dimethylallyl-diphosphate:leachianone-G 2-dimethylallyltransferase, encoded by QAE_RS0209505.
- 1-hydroxy-2-methyl-2-(E)-butenyl 4-diphosphate + H+ + NADPH => H2O + Isopentenyl diphosphate + NADP+ in the cytosol. isopentenyl-diphosphateNAD(P)+ oxidoreductase (EC 1.17.1.2), no gene assigned. MetaNetX MNXR57060.
- 2-trans,6-trans,10-trans-geranylgeranyl diphosphate(3-) + Isopentenyl diphosphate => all-trans-Pentaprenyl diphosphate + Diphosphate in the cytosol. geranylgeranyltranstransferase (EC 2.5.1.81), encoded by QAE_RS0216060. MetaNetX MNXR71442.
- Isopentenyl diphosphate + all-trans-Pentaprenyl diphosphate => all-trans-Hexaprenyl diphosphate + Diphosphate in the cytosol. trans-pentaprenyltranstransferase (EC 2.5.1.90), encoded by QAE_RS0216060. MetaNetX MNXR74519.
- all-trans-Hexaprenyl diphosphate + Isopentenyl diphosphate => all-trans-Heptaprenyl diphosphate + Diphosphate in the cytosol. trans-hexaprenyltranstransferase (EC 2.5.1.30), encoded by QAE_RS0216060 and unknown gene. MetaNetX MNXR69238.
- all-trans-Heptaprenyl diphosphate + Isopentenyl diphosphate => all-trans-Octaprenyl diphosphate + Diphosphate in the cytosol. all-trans-Heptaprenyltransferase (EC 2.5.1.90), no gene assigned. MetaNetX MNXR74518.

Genes: QAE_RS0217520, QAE_RS0210405, WP_003424494.1, 499174.4.484.peg, QAE_RS0216060, QAE_RS0209505, QAE_RS0210395, WP_003421206.1, QAE_RS0200390, WP_009904750.1, QAE_RS0200385